Unassigned in Blautia nov ERR2230071
Subsystem of AGORA2 Blautia nov ERR2230071, a genome-scale metabolic model of Blautia nov ERR2230071, version 2.01. It holds 4 reactions and 6 genes.

1. Oxaloacetate Decarboxylase (OAADC), EC 1.1.1.38, 1.1.1.40, 4.1.1.-, 4.1.1.3
   H+ + Oxaloacetate => CO2 + Pyruvate  (cytosol)
   Genes: ERR2230071.contigs.RAST.CDS.2574 or (ERR2230071.contigs.RAST.CDS.4287 or ERR2230071.contigs.RAST.CDS.2573)

2. ATP:(R)-Glycerate 3-Phosphotransferase Ec:2.7.1.31 (r0339)
   ATP + D-glycerate => 3-Phospho-D-glycerate + ADP + H+  (cytosol)
   Genes: ERR2230071.contigs.RAST.CDS.2422 or ERR2230071.contigs.RAST.CDS.3717

3. Isocitrate:NADP+ Oxidoreductase (Decarboxylating) Ec:1.1.1.42 (r0422)
   Isocitrate + NADP+ <=> oxalatosuccinate(3-) + H+ + NADPH  (cytosol)
   Genes: ERR2230071.contigs.RAST.CDS.2697

4. Oxalosuccinate:NADP+ Oxidoreductase (Decarboxylating) Ec:1.1.1.42 (r0082)
   oxalatosuccinate(3-) + H+ => 2-Oxoglutarate + CO2  (cytosol)
   Genes: ERR2230071.contigs.RAST.CDS.2697

Genes: ERR2230071.contigs.RAST.CDS.2574, ERR2230071.contigs.RAST.CDS.4287, ERR2230071.contigs.RAST.CDS.2573, ERR2230071.contigs.RAST.CDS.2697, ERR2230071.contigs.RAST.CDS.2422, ERR2230071.contigs.RAST.CDS.3717